AGORA2 Escherichia coli EC1847: Xenobiotics metabolism
Organism: Escherichia coli EC1847
37 reactions and 40 genes.

- 2-Aryl-2-methylmalonate + proton <=> 2-Arylpropionate + Carbon dioxide in the cytosol. 2-Aryl-2-methylmalonate carboxy-lyase, encoded by WP_001283490.1 or BE12_RS10450.
- Aldophosphamide + proton + Nicotinamide adenine dinucleotide - reduced <=> Alcophosphamide + Nicotinamide adenine dinucleotide in the cytosol. alcophosphamide:NAD+ oxidoreductase, encoded by BE12_RS01025 or BE12_RS17430 or BE12_RS23395 or BE12_RS04380 or BE12_RS16160.
- Water + Nicotinamide adenine dinucleotide + o-Formylbenzoic acid <=> 2 proton + Nicotinamide adenine dinucleotide - reduced + Phthalate in the cytosol. 2-carboxybenzaldehyde dehydrogenase, encoded by BE12_RS05325 or WP_000799956.1.
- Cyclohexylamine + Water + O2 => Cyclohexanone + Hydrogen peroxide + Ammonium in the cytosol. Cyclohexylamine:oxygen oxidoreductase (deaminating), encoded by WP_001094279.1 or BE12_RS09280.
- (1-Hydroxycyclohexan-1-yl)acetyl-CoA <=> Acetyl-CoA + Cyclohexanone + proton in the cytosol. (1-Hydroxycyclohexan-1-yl)acetyl-CoA cyclohexanone-lyase, encoded by WP_001013525.1 or BE12_RS23260.
- 6-Oxohexanoate + proton <=> Cyclohexan-1,2-dione + Water in the cytosol. cyclohexane-1,2-dione acylhydrolase (decyclizing), encoded by BE12_RS11885.
- cis-2-Chlorodienelactone <=> trans-2-Chlorodienelactone in the cytosol. cis-2-Chloro-4-carboxymethylenebut-2-en-1,4-olide cis-trans-isomerase, encoded by WP_001303591.1 or BE12_RS11890.
- cis-3-Chloro-2-propene-1-ol + Nicotinamide adenine dinucleotide <=> cis-3-Chloroallyl aldehyde + proton + Nicotinamide adenine dinucleotide - reduced in the cytosol. cis-3-Chloro-2-propene-1-ol:NAD+ oxidoreductase, encoded by BE12_RS01025 or BE12_RS17430 or BE12_RS23395 or BE12_RS04380 or BE12_RS16160.
- Cephalosporin C + Water <=> Acetate + Deacetylcephalosporin C + proton in the cytosol. Cephalosporin-C acetylhdrolase, encoded by WP_072140340.1.
- Dichloromethane + Water <=> 2 Hydrochloric Acid + formaldehyde in the cytosol. Dichloromethane chloride-lyase (chloride-hydrolysing), encoded by WP_000281680.1 or BE12_RS07025 or BE12_RS03150.
- formaldehyde + Mycothiol + Nicotinamide adenine dinucleotide <=> proton + Nicotinamide adenine dinucleotide - reduced + S-Formylmycothiol in the cytosol. formaldehyde:NAD+ oxidoreductase (mycothiol-formylating), encoded by BE12_RS05325 or WP_000799956.1.
- 5,6-Dihydro-5-fluorouracil + Water <=> alpha-Fluoro-beta-ureidopropionic acid + proton in the cytosol. 5,6-dihydro-5-fluorouracil amidohydrolase, encoded by BE12_RS01335.
- 5-Deoxy-5-fluorocytidine + Water + proton <=> 5-Deoxy-5-fluorouridine + Ammonium in the cytosol. 5-deoxy-5-fluorocytidine aminohydrolase, encoded by BE12_RS22355.
- Water + N-Formimino-L-aspartate <=> N-Formyl-L-aspartate + Ammonium in the cytosol. N-Formimino-L-aspartate iminohydrolase, encoded by BE12_RS22420.
- 5-Fluorodeoxyuridine + ATP <=> 5-Fluorodeoxyuridine monophosphate + ADP in the cytosol. ATP:5-fluorodeoxyuridine 5-phosphotransferase, encoded by WP_001173673.1.
- 5-Fluorouridine + ATP <=> 5-Fluorouridine monophosphate + ADP in the cytosol. ATP:5-fluorouridine 5-phosphotransferase, encoded by WP_000808390.1 or BE12_RS08300.
- 5-Fluorouracil + proton + 5-Phospho-alpha-D-ribose 1-diphosphate <=> 5-Fluorouridine monophosphate + Diphosphate in the cytosol. 5-fluorouridine monophosphate:diphosphate phospho-alpha-D-ribosyl-transferase, encoded by BE12_RS11060 or WP_000334221.1.
- ATP + Guanidinoethyl methyl phosphate <=> ADP + proton + N-Phosphoguanidinoethyl methyl phosphate in the cytosol. ATP:guanidinoethyyl-methyl-phosphate phosphotransferase, encoded by BE12_RS09660 or WP_000529576.1.
- 3-Hydroxyaminophenol <=> Aminohydroquinone in the cytosol. 3-(hydroxyamino)phenol hydroxymutase, encoded by WP_010904532.1.
- 4-Hydroxybenzoylformate + proton <=> 4-Hydroxybenzaldehyde (iJN746) + Carbon dioxide in the cytosol. 4-Hydroxybenzoylformate carboxy-lyase, encoded by BE12_RS14445.
- Chloral Hydrate + proton + Nicotinamide adenine dinucleotide - reduced => Trichloroethanol + Water + Nicotinamide adenine dinucleotide in the cytosol. Trichloroethanol:NAD+ Oxidoreductase (EC 1.1.1.1), encoded by BE12_RS16160 or BE12_RS04380 or BE12_RS23395 or BE12_RS01025 or BE12_RS17430. KEGG R07105.
- 2-Hydroxy-4-hydroxymethyl-benzaldehyde + Water + Nicotinamide adenine dinucleotide <=> 4-Hydroxymethylsalicylate + 2 proton + Nicotinamide adenine dinucleotide - reduced in the cytosol. 4-Hydroxymethylsalicylaldehyde: NAD+ Oxidoreductase, encoded by WP_000799956.1 or BE12_RS05325.
- 1-Hydroxy-2-naphthaldehyde + Water + Nicotinamide adenine dinucleotide <=> 1-Hydroxy-2-naphthoate + 2 proton + Nicotinamide adenine dinucleotide - reduced in the cytosol. 1-Hydroxy-2-naphthaldehyde: NAD+ Oxidoreductase, encoded by BE12_RS05325 or WP_000799956.1.
- 6-Oxo-2-hydroxycyclohexane-1-carboxyl-CoA + Water <=> 3-Hydroxypimelyl-CoA + proton in the cytosol. 2-hydroxy-6-oxocyclohexane-1-carbonyl-CoA hydrolase (decyclizing), encoded by BE12_RS11800 or BE12_RS23245.
- 4-Hydroxy-5-phenyltetrahydro-1,3-oxazin-2-one + Nicotinamide adenine dinucleotide <=> 5-Phenyl-1,3-oxazinane-2,4-dione + proton + Nicotinamide adenine dinucleotide - reduced in the cytosol. 4-hydroxy-5-phenyltetrahydro-1,3-oxazin-2-one:NAD+ oxidoreductase, encoded by BE12_RS17430 or BE12_RS01025 or BE12_RS23395 or BE12_RS04380 or BE12_RS16160.
- 3-Isopropylbut-3-enoyl-CoA + Water <=> 3-Isopropylbut-3-enoic acid + Coenzyme A + 2 proton in the cytosol. 3-Isopropylbut-3-enoyl-CoA thioesterase, encoded by BE12_RS23245 or BE12_RS11800.
- 2-Oxocyclohexane-1-carbonyl-CoA + Water <=> 2 proton + Pimeloyl-CoA in the cytosol. 2-Ketocyclohexane-1-carboxyl-CoA Hydrolase, encoded by BE12_RS23245 or BE12_RS11800.
- ATP + Deoxy-5-methylcytidylate <=> 5-Methyldeoxycytidine diphosphate + ADP in the cytosol. ATP:5-methyldeoxycytidine-5-phosphate phosphotransferase, encoded by WP_000224573.1.
- Water + 2-Hydroxy-3-methylbenzaldehyde + Nicotinamide adenine dinucleotide <=> 3-Methylsalicylate + 2 proton + Nicotinamide adenine dinucleotide - reduced in the cytosol. 3-Methylsalicylaldehyde: NAD+ Oxidoreductase, encoded by BE12_RS05325 or WP_000799956.1.
- 1-Naphthaldehyde + Water + Nicotinamide adenine dinucleotide <=> alpha-Naphthoic acid + 2 proton + Nicotinamide adenine dinucleotide - reduced in the cytosol. 1-Naphthaldehyde: NAD+ Oxidoreductase, encoded by BE12_RS05325 or WP_000799956.1.
- 2-Naphthaldehyde + Water + Nicotinamide adenine dinucleotide <=> beta-Naphthoic acid + 2 proton + Nicotinamide adenine dinucleotide - reduced in the cytosol. 2-Naphthaldehyde: NAD+ Oxidoreductase, encoded by BE12_RS05325 or WP_000799956.1.
- Water + Penicillin <=> proton + Penicilloic acid in the cytosol. Penicillin hydrolase, encoded by BE12_RS01335.
- Water + Penicillin G => Benzylpenicilloic acid + proton in the cytosol. Penicillin G Hydrolase, encoded by BE12_RS01335.
- 2-Phenyl-1,3-propanediol monocarbamate + Nicotinamide adenine dinucleotide <=> 3-Carbamoyl-2-phenylpropionaldehyde + proton + Nicotinamide adenine dinucleotide - reduced in the cytosol. 2-phenyl-1,3-propanediol monocarbamate:NAD+ oxidoreductase, encoded by BE12_RS16160 or BE12_RS04380 or BE12_RS23395 or BE12_RS17430 or BE12_RS01025.
- Nicotinamide adenine dinucleotide + trans-3-Chloro-2-propene-1-ol <=> proton + Nicotinamide adenine dinucleotide - reduced + trans-3-Chloroallyl aldehyde in the cytosol. trans-3-Chloro-2-propene-1-ol:NAD+ oxidoreductase, encoded by BE12_RS16160 or BE12_RS04380 or BE12_RS23395 or BE12_RS01025 or BE12_RS17430.
- 6-Thioinosine 5-monophosphate + Water + Nicotinamide adenine dinucleotide <=> 6-Thioxanthine 5-monophosphate + proton + Nicotinamide adenine dinucleotide - reduced in the cytosol. 6-thioinosine 5-monophosphate:NAD+ oxidoreductase, encoded by WP_001299507.1.
- ATP + Viomycin <=> ADP + proton + O-Phosphoviomycin in the cytosol. ATP:viomycin O-phosphotransferase, encoded by WP_000002907.1 or BE12_RS19250 or BE12_RS01950 or WP_000024297.1.

Genes: WP_001283490.1, BE12_RS10450, BE12_RS01025, BE12_RS17430, BE12_RS23395, BE12_RS04380, BE12_RS16160, BE12_RS05325, WP_000799956.1, WP_001094279.1, BE12_RS09280, BE12_RS11885, WP_001303591.1, BE12_RS11890, WP_072140340.1, WP_000281680.1, BE12_RS07025, BE12_RS03150, BE12_RS01335, BE12_RS22355, BE12_RS22420, WP_001173673.1, WP_000808390.1, BE12_RS08300, BE12_RS11060, WP_000334221.1, BE12_RS09660, WP_000529576.1, WP_010904532.1, BE12_RS14445, WP_001013525.1, BE12_RS23260, BE12_RS11800, BE12_RS23245, WP_000224573.1, WP_001299507.1, WP_000002907.1, BE12_RS19250, BE12_RS01950, WP_000024297.1